Pathway: Ascorbate and aldarate metabolism - Pseudomonas sp. VLB120
KEGG pathway psv00053
Organism: Pseudomonas sp. VLB120 (Prokaryotes > Bacteria > other Gammaproteobacteria > Pseudomonas)
The steps and any description are KEGG's general ones. This genome's genes are matched to them by orthology.
Only part of this genome's gene assignments is listed here.
Class: Metabolism > Carbohydrate metabolism

[Reactions]
  UDP-glucose => UDP-glucuronate. UDP-glucose + H2O + 2 NAD+ <=> UDP-glucuronate + 2 NADH + 2 H+ (R00286, EC 1.1.1.22). Catalysed by UDPglucose 6-dehydrogenase: PVLB_15865.
  D-Glucarate <=> 5-Dehydro-4-deoxy-D-glucarate. D-Glucarate <=> 5-Dehydro-4-deoxy-D-glucarate + H2O (R02752, EC 4.2.1.40). Catalysed by glucarate dehydratase: gudD (PVLB_03330).
  5-Dehydro-4-deoxy-D-glucarate <=> 2,5-Dioxopentanoate. 5-Dehydro-4-deoxy-D-glucarate <=> 2,5-Dioxopentanoate + H2O + CO2 (R02279, EC 4.2.1.41). Catalysed by 5-dehydro-4-deoxyglucarate dehydratase: PVLB_11395.
  2,5-Dioxopentanoate <=> 2-Oxoglutarate. 2,5-Dioxopentanoate + NADP+ + H2O <=> 2-Oxoglutarate + NADPH + H+ (R00264, EC 1.2.1.26). Catalysed by 2,5-dioxopentanoate dehydrogenase: PVLB_11380, PVLB_18510, PVLB_18550.
  D-Glucarate <=> 2-Dehydro-3-deoxy-D-glucarate. D-Glucarate <=> 2-Dehydro-3-deoxy-D-glucarate + H2O (R08056, EC 4.2.1.40). Catalysed by glucarate dehydratase: gudD.
  D-Galacturonate => D-Galactaro-1,5-lactone. D-Galacturonate + NAD+ <=> D-Galactaro-1,5-lactone + NADH + H+ (R10841, EC 1.1.1.203). Catalysed by uronate dehydrogenase: PVLB_05825.
  D-Galactarate <=> 5-Dehydro-4-deoxy-D-glucarate. D-Galactarate <=> 5-Dehydro-4-deoxy-D-glucarate + H2O (R05608, EC 4.2.1.42). Catalysed by galactarate dehydratase: garD (PVLB_11385).
